One subsystem of Lactobacillus fermentum strain 39 (Tjmoutinho/Lactobacillus), a genome-scale metabolic model of Limosilactobacillus fermentum: 6 reactions and 4 genes.
The model file names no subsystems; reactions are grouped by the subsystem or pathway that their identifiers have in BiGG, VMH, KEGG or MetaCyc, so a group may be only a fragment of its pathway.

- NAD + 2-methyl-3-hydroxy-butyryl-CoA ⇌ NADH + H+ + 2-Methylacetoacetyl-CoA in the cytosol. (2S,3S)-3-hydroxy-2-methylbutanoyl-CoA:NAD+ oxidoreductase (EC 1.1.1.178, 1.1.1.35), encoded by 1613__SBML_DOT-SBML_DOT__peg_._235 or 1613__SBML_DOT-SBML_DOT__peg_._235.
- Acetyl-CoA + Propionyl-CoA ⇌ CoA + 2-Methylacetoacetyl-CoA in the cytosol. acetyl-CoA:propanoyl-CoA 2-C-acetyltransferase (EC 2.3.1.16, 2.3.1.9), encoded by 1613__SBML_DOT-SBML_DOT__peg_._994.
- 2-Oxoglutarate + L-Isoleucine ⇌ L-Glutamate + 3MOP in the cytosol. L-Isoleucine:2-oxoglutarate aminotransferase (EC 2.6.1.42), encoded by 1613__SBML_DOT-SBML_DOT__peg_._221 or 1613__SBML_DOT-SBML_DOT__peg_._32.
- 2-Oxoglutarate + L-Valine ⇌ L-Glutamate + 3-Methyl-2-oxobutanoate in the cytosol. L-Valine:2-oxoglutarate aminotransferase (EC 2.6.1.42, 2.6.1.6), encoded by 1613__SBML_DOT-SBML_DOT__peg_._221 or 1613__SBML_DOT-SBML_DOT__peg_._32.
- 2-Oxoglutarate + L-Leucine ⇌ L-Glutamate + 4MOP in the cytosol. L-Leucine:2-oxoglutarate aminotransferase (EC 2.6.1.42, 2.6.1.6, 2.6.1.67), encoded by 1613__SBML_DOT-SBML_DOT__peg_._221 or 1613__SBML_DOT-SBML_DOT__peg_._32.
- 2-methyl-3-hydroxy-butyryl-CoA → H2O + Tiglyl-CoA in the cytosol. (2S,3S)-3-Hydroxy-2-methylbutanoyl-CoA hydro-liase (EC 4.2.1.17), no gene assigned.

Genes: 1613__SBML_DOT-SBML_DOT__peg_._235, 1613__SBML_DOT-SBML_DOT__peg_._221, 1613__SBML_DOT-SBML_DOT__peg_._32, 1613__SBML_DOT-SBML_DOT__peg_._994

Subsystem: Valine, leucine and isoleucine degradation